# Cardiolipin Biosynthesis CL(i-12:0/a-13:0/a-15:0/i-22:0) (SMP0049498, PW050406)

Organism: Homo sapiens
Category: Disease

## Summary
Cardiolipin (CL) is an important component of the inner mitochondrial membrane where it constitutes about 20% of the total lipid composition. It is essential for the optimal function of numerous enzymes that are involved in mitochondrial energy metabolism. (Wikipedia) Cardiolipin biosynthesis occurs mainly in the mitochondria, but there also exists an alternative synthesis route for CDP-diacylglycerol that takes place in the endoplasmic reticulum. This second route may supplement this pathway. All membrane-localized enzymes are coloured dark green in the image. First, dihydroxyacetone phosphate (or glycerone phosphate) from glycolysis is used by the cytosolic enzyme glycerol-3-phosphate dehydrogenase [NAD(+)] to synthesize sn-glycerol 3-phosphate. Second, the mitochondrial outer membrane enzyme glycerol-3-phosphate acyltransferase esterifies an acyl-group to the sn-1 position of sn-glycerol 3-phosphate to form 1-acyl-sn-glycerol 3-phosphate (lysophosphatidic acid or LPA). Third, the enzyme 1-acyl-sn-glycerol-3-phosphate acyltransferase converts LPA into phosphatidic acid (PA or 1,2-diacyl-sn-glycerol 3-phosphate) by esterifying an acyl-group to the sn-2 position of the glycerol backbone. PA is then transferred to the inner mitochondrial membrane to continue cardiolipin synthesis. Fourth, magnesium-dependent phosphatidate cytidylyltransferase catalyzes the conversion of PA into CDP-diacylglycerol. Fifth, CDP-diacylglycerol--glycerol-3-phosphate 3-phosphatidyltransferase synthesizes phosphatidylglycerophosphate (PGP). Sixth, phosphatidylglycerophosphatase and protein-tyrosine phosphatase dephosphorylates PGP to form phosphatidylglycerol (PG). Last, cardiolipin synthase catalyzes the synthesis of cardiolipin by transferring a phosphatidyl group from a second CDP-diacylglycerol to PG. It requires a divalent metal cation cofactor. Newly synthesized cardiolipins undergo remodeling, a process carried out by the enzyme tafazzin. A mutated tafazzin gene disrupts this post-synthetic remodeling and causes Barth syndrome (BTHS), an X-linked human disease (PMID: 16973164). BTHS patients seem to lack acyl specificity and consequently, many potential cardiolipin species can exist (PMID: 16226238).

## Reactions and transport
1. NADH + Dihydroxyacetone phosphate + Hydrogen Ion => NAD + Glycerol 3-phosphate; catalysed by Glycerol-3-phosphate dehydrogenase [NAD(+)], cytoplasmic (GPD1)
2. Isododecanoyl-CoA + Glycerol 3-phosphate => Coenzyme A + LPA(i-12:0/0:0); catalysed by Glycerol-3-phosphate acyltransferase 1, mitochondrial (GPAM)
3. LPA(i-12:0/0:0) + Anteisotridecanoyl-CoA => Coenzyme A + PA(i-12:0/a-13:0); catalysed by 1-acyl-sn-glycerol-3-phosphate acyltransferase epsilon (AGPAT5)
4. Cytidine triphosphate + PA(i-12:0/a-13:0) => CDP-DG(i-12:0/a-13:0) + Pyrophosphate; catalysed by Phosphatidate cytidylyltransferase 2 (CDS2); EC 2.7.7.41
5. CDP-DG(i-12:0/a-13:0) + Glycerol 3-phosphate => Cytidine monophosphate + PGP(i-12:0/a-13:0); catalysed by CDP-diacylglycerol--glycerol-3-phosphate 3-phosphatidyltransferase, mitochondrial (PGS1); EC 2.7.8.5
6. Water + PGP(i-12:0/a-13:0) => PG(i-12:0/a-13:0) + Phosphate; catalysed by Phosphatidylglycerophosphatase and protein-tyrosine phosphatase 1 (PTPMT1)
7. CDP-DG(a-15:0/i-22:0) + PG(i-12:0/a-13:0) => CL(i-12:0/a-13:0/a-15:0/i-22:0) + Cytidine monophosphate; catalysed by Cardiolipin synthase (CRLS1)

## Linked pathways
Glycolysis via Dihydroxyacetone phosphate

## Proteins
Phosphatidate cytidylyltransferase 2 (CDS2, O95674); Cardiolipin synthase (CRLS1, Q9UJA2); CDP-diacylglycerol--glycerol-3-phosphate 3-phosphatidyltransferase, mitochondrial (PGS1, Q32NB8); Glycerol-3-phosphate acyltransferase 1, mitochondrial (GPAM, Q9HCL2); Glycerol-3-phosphate dehydrogenase [NAD(+)], cytoplasmic (GPD1, P21695); Phosphatidylglycerophosphatase and protein-tyrosine phosphatase 1 (PTPMT1, Q8WUK0); 1-acyl-sn-glycerol-3-phosphate acyltransferase epsilon (AGPAT5, Q9NUQ2)

## Metabolites
Anteisotridecanoyl-CoA; CDP-DG(a-15:0/i-22:0); CDP-DG(i-12:0/a-13:0); CL(i-12:0/a-13:0/a-15:0/i-22:0); Coenzyme A; Cytidine monophosphate; Cytidine triphosphate; Dihydroxyacetone phosphate; Glycerol 3-phosphate; Hydrogen Ion; Isododecanoyl-CoA; LPA(i-12:0/0:0); NAD; NADH; PA(i-12:0/a-13:0); PG(i-12:0/a-13:0); PGP(i-12:0/a-13:0); Phosphate; Pyrophosphate; Water

## References
PMID 16678169, PMID 21173190, PMID 22409430, PMID 18238778, PMID 16460752, PMID 24549054, PMID 7772607, PMID 14702039, PMID 17974005